A KEGG organism pathway
Organism: Allobrachymonas wangyanguii (Prokaryotes > Bacteria > Betaproteobacteria > Allobrachymonas)
Genes are placed on KEGG's reference pathway by orthology. The organism may not use every step.
Only part of this genome's gene assignments is listed here.

Reaction sequence 1 (genes listed for only part of it)
1) Pyruvate => (S)-2-Acetolactate. (S)-2-Acetolactate + CO2 <=> 2 Pyruvate (R00226, EC 2.2.1.6). Catalysed by acetolactate synthase I/III small subunit: ilvN (ACI3EV_06110).
2) (S)-2-Acetolactate <=> 3-Hydroxy-3-methyl-2-oxobutanoic acid (R05071, EC 1.1.1.86). Catalysed by ketol-acid reductoisomerase: ilvC (ACI3EV_06115).
3) 3-Hydroxy-3-methyl-2-oxobutanoic acid => (R)-2,3-Dihydroxy-3-methylbutanoate. (R)-2,3-Dihydroxy-3-methylbutanoate + NADP+ <=> 3-Hydroxy-3-methyl-2-oxobutanoic acid + NADPH + H+ (R04440, EC 1.1.1.86). Catalysed by ketol-acid reductoisomerase: ilvC.
  Alternative to steps 2-3: (S)-2-Acetolactate => (R)-2,3-Dihydroxy-3-methylbutanoate. (R)-2,3-Dihydroxy-3-methylbutanoate + NADP+ <=> (S)-2-Acetolactate + NADPH + H+ (R04439, EC 1.1.1.86). Catalysed by ketol-acid reductoisomerase: ilvC.
4) (R)-2,3-Dihydroxy-3-methylbutanoate => 3-Methyl-2-oxobutanoic acid. (R)-2,3-Dihydroxy-3-methylbutanoate <=> 3-Methyl-2-oxobutanoic acid + H2O (R04441, EC 4.2.1.9). Catalysed by dihydroxy-acid dehydratase: ilvD (ACI3EV_03165).
5) 3-Methyl-2-oxobutanoic acid <=> L-Valine. Reaction R01214.
6) New starting compound: 2-Oxobutanoate => (S)-2-Aceto-2-hydroxybutanoate. Pyruvate + 2-Oxobutanoate <=> (S)-2-Aceto-2-hydroxybutanoate + CO2 (R08648, EC 2.2.1.6). Catalysed by acetolactate synthase I/III small subunit: ilvN.
7) (S)-2-Aceto-2-hydroxybutanoate <=> (R)-3-Hydroxy-3-methyl-2-oxopentanoate (R05069, EC 1.1.1.86). Catalysed by ketol-acid reductoisomerase: ilvC.
8) (R)-3-Hydroxy-3-methyl-2-oxopentanoate => (R)-2,3-Dihydroxy-3-methylpentanoate. (R)-2,3-Dihydroxy-3-methylpentanoate + NADP+ <=> (R)-3-Hydroxy-3-methyl-2-oxopentanoate + NADPH + H+ (R05068, EC 1.1.1.86). Catalysed by ketol-acid reductoisomerase: ilvC.
9) (R)-2,3-Dihydroxy-3-methylpentanoate => (S)-3-Methyl-2-oxopentanoic acid. (R)-2,3-Dihydroxy-3-methylpentanoate <=> (S)-3-Methyl-2-oxopentanoic acid + H2O (R05070, EC 4.2.1.9). Catalysed by dihydroxy-acid dehydratase: ilvD.
10) (S)-3-Methyl-2-oxopentanoic acid <=> L-Isoleucine. Reaction R02199.

Reaction sequence 2 (genes listed for only part of it)
1) Oxaloacetate + Acetyl-CoA => Citrate. Reaction R00351.
2) Citrate => Isocitrate. Citrate <=> cis-Aconitate + H2O (R01325, EC 4.2.1.3). Catalysed by aconitate hydratase 2 / 2-methylisocitrate dehydratase: acnB (ACI3EV_09355). Then: Isocitrate <=> cis-Aconitate + H2O (R01900, EC 4.2.1.3). Catalysed by aconitate hydratase 2 / 2-methylisocitrate dehydratase: acnB. Alternatively: Citrate <=> Isocitrate (R01324, EC 4.2.1.3). Catalysed by aconitate hydratase 2 / 2-methylisocitrate dehydratase: acnB.
3) Isocitrate => 2-Oxoglutarate. Isocitrate + NADP+ <=> Oxalosuccinate + NADPH + H+ (R01899, EC 1.1.1.42). Catalysed by isocitrate dehydrogenase: icd (ACI3EV_02455). Then: Oxalosuccinate <=> 2-Oxoglutarate + CO2 (R00268, EC 1.1.1.42). Catalysed by isocitrate dehydrogenase: icd. Alternatively: Isocitrate + NADP+ <=> 2-Oxoglutarate + CO2 + NADPH + H+ (R00267, EC 1.1.1.42). Catalysed by isocitrate dehydrogenase: icd.

Reaction sequence 3 (genes listed for only part of it)
1) L-Glutamate => N-Acetyl-L-glutamate. Acetyl-CoA + L-Glutamate <=> CoA + N-Acetyl-L-glutamate (R00259, EC 2.3.1.1). Catalysed by amino-acid N-acetyltransferase: argA (ACI3EV_07100).
2) N-Acetyl-L-glutamate => N-Acetyl-L-glutamate 5-phosphate. ATP + N-Acetyl-L-glutamate <=> ADP + N-Acetyl-L-glutamate 5-phosphate (R02649, EC 2.7.2.8). Catalysed by acetylglutamate kinase: argB (ACI3EV_01735).
3) N-Acetyl-L-glutamate 5-phosphate => N-Acetyl-L-glutamate 5-semialdehyde. N-Acetyl-L-glutamate 5-semialdehyde + Orthophosphate + NADP+ <=> N-Acetyl-L-glutamate 5-phosphate + NADPH + H+ (R03443, EC 1.2.1.38). Catalysed by N-acetyl-gamma-glutamyl-phosphate reductase: argC (ACI3EV_10795).
4) N-Acetyl-L-glutamate 5-semialdehyde => N-Acetylornithine. Reaction R02283.
5) N-Acetylornithine => L-Ornithine. Reaction R00669 or R02282.

Reaction sequence 4 (genes listed for only part of it)
1) 3-Methyl-2-oxobutanoic acid + Acetyl-CoA => alpha-Isopropylmalate. Reaction R01213.
2) alpha-Isopropylmalate => (2R,3S)-3-Isopropylmalate. alpha-Isopropylmalate <=> 2-Isopropylmaleate + H2O (R03968, EC 4.2.1.33). Catalysed by 3-isopropylmalate/(R)-2-methylmalate dehydratase large subunit: leuC (ACI3EV_09415); 3-isopropylmalate/(R)-2-methylmalate dehydratase small subunit: leuD (ACI3EV_09425). Then: (2R,3S)-3-Isopropylmalate <=> 2-Isopropylmaleate + H2O (R04001, EC 4.2.1.33). Catalysed by 3-isopropylmalate/(R)-2-methylmalate dehydratase large subunit: leuC; 3-isopropylmalate/(R)-2-methylmalate dehydratase small subunit: leuD.
3) (2R,3S)-3-Isopropylmalate => 4-Methyl-2-oxopentanoate. (2R,3S)-3-Isopropylmalate + NAD+ <=> (2S)-2-Isopropyl-3-oxosuccinate + NADH + H+ (R04426, EC 1.1.1.85). Catalysed by 3-isopropylmalate dehydrogenase: leuB (ACI3EV_09430). Then: 4-Methyl-2-oxopentanoate + CO2 <=> (2S)-2-Isopropyl-3-oxosuccinate (R01652). Non-enzymatic.

Reaction sequence 5 (genes listed for only part of it)
1) Pyruvate => (R)-2-Methylmalate. Reaction R07399.
2) (R)-2-Methylmalate => 2-Methylmaleate. (R)-2-Methylmalate <=> 2-Methylmaleate + H2O (R03896, EC 4.2.1.35). Catalysed by 3-isopropylmalate/(R)-2-methylmalate dehydratase large subunit: leuC; 3-isopropylmalate/(R)-2-methylmalate dehydratase small subunit: leuD.
3) 2-Methylmaleate => D-erythro-3-Methylmalate. 2-Methylmaleate + H2O <=> D-erythro-3-Methylmalate (R03898, EC 4.2.1.35). Catalysed by 3-isopropylmalate/(R)-2-methylmalate dehydratase large subunit: leuC; 3-isopropylmalate/(R)-2-methylmalate dehydratase small subunit: leuD.
4) D-erythro-3-Methylmalate => 2-Oxobutanoate. 2-Oxobutanoate + CO2 + NADH + H+ <=> D-erythro-3-Methylmalate + NAD+ (R00994, EC 1.1.1.85). Catalysed by 3-isopropylmalate dehydrogenase: leuB.

Further reactions
  4-Phospho-L-aspartate => L-Aspartate 4-semialdehyde. L-Aspartate 4-semialdehyde + Orthophosphate + NADP+ <=> 4-Phospho-L-aspartate + NADPH + H+ (R02291, EC 1.2.1.11). Catalysed by aspartate-semialdehyde dehydrogenase: asd (ACI3EV_09585).
  2-Oxoglutarate => Succinyl-CoA. 2-Oxoglutarate + CoA + NAD+ <=> Succinyl-CoA + CO2 + NADH + H+ (R08549, EC 1.2.1.105). Catalysed by dihydrolipoyl dehydrogenase: lpdA (ACI3EV_06410), lpdA (ACI3EV_06445); 2-oxoglutarate dehydrogenase E2 component (dihydrolipoamide succinyltransferase): odhB (ACI3EV_06435).
  2-Oxoadipate => Glutaryl-CoA. 2-Oxoadipate + CoA + NAD+ <=> Glutaryl-CoA + CO2 + NADH + H+ (R01933, EC 1.2.1.-). Catalysed by dihydrolipoyl dehydrogenase: lpdA; 2-oxoglutarate dehydrogenase E2 component (dihydrolipoamide succinyltransferase): odhB.
  Pyruvate => Acetyl-CoA. Pyruvate + CoA + NAD+ <=> Acetyl-CoA + CO2 + NADH + H+ (R00209, EC 1.2.1.104). Catalysed by pyruvate dehydrogenase E1 component: aceE (ACI3EV_06400); dihydrolipoyl dehydrogenase: lpdA; pyruvate dehydrogenase E2 component (dihydrolipoyllysine-residue acetyltransferase): aceF (ACI3EV_06405).
  3-Methyl-2-oxobutanoic acid => 2-Methylpropanoyl-CoA. 3-Methyl-2-oxobutanoic acid + CoA + NAD+ <=> 2-Methylpropanoyl-CoA + CO2 + NADH + H+ (R01210, EC 1.2.1.25). Catalysed by dihydrolipoyl dehydrogenase: lpdA.
  (S)-3-Methyl-2-oxopentanoic acid => (S)-2-Methylbutanoyl-CoA. (S)-3-Methyl-2-oxopentanoic acid + CoA + NAD+ <=> (S)-2-Methylbutanoyl-CoA + CO2 + NADH + H+ (R03171, EC 1.2.1.25). Catalysed by dihydrolipoyl dehydrogenase: lpdA.
  alpha-Isopropylmalate => (2R,3S)-3-Isopropylmalate. (2R,3S)-3-Isopropylmalate <=> alpha-Isopropylmalate (R10170, EC 4.2.1.33). Catalysed by 3-isopropylmalate/(R)-2-methylmalate dehydratase large subunit: leuC; 3-isopropylmalate/(R)-2-methylmalate dehydratase small subunit: leuD.
  (2R,3S)-3-Isopropylmalate => 4-Methyl-2-oxopentanoate. (2R,3S)-3-Isopropylmalate + NAD+ <=> 4-Methyl-2-oxopentanoate + CO2 + NADH + H+ (R10052, EC 1.1.1.85). Catalysed by 3-isopropylmalate dehydrogenase: leuB.
  4-Methyl-2-oxopentanoate => 3-Methylbutanoyl-CoA. 4-Methyl-2-oxopentanoate + CoA + NAD+ <=> 3-Methylbutanoyl-CoA + CO2 + NADH + H+ (R01651, EC 1.2.1.25). Catalysed by dihydrolipoyl dehydrogenase: lpdA.
  2-(2'-Methylthio)ethylmalic acid <=> 3-(2'-Methylthio)ethylmalic acid (R08620, EC 4.2.1.170). Catalysed by 3-isopropylmalate/(R)-2-methylmalate dehydratase large subunit: leuC.
  2-(3'-Methylthio)propylmalic acid <=> 3-(3'-Methylthio)propylmalic acid (R08624, EC 4.2.1.170). Catalysed by 3-isopropylmalate/(R)-2-methylmalate dehydratase large subunit: leuC.
  2-(4'-Methylthio)butylmalic acid <=> 3-(4'-Methylthio)butylmalic acid (R08628, EC 4.2.1.170). Catalysed by 3-isopropylmalate/(R)-2-methylmalate dehydratase large subunit: leuC.
  2-(5'-Methylthio)pentylmalic acid <=> 3-(5'-Methylthio)pentylmalic acid (R08634, EC 4.2.1.170). Catalysed by 3-isopropylmalate/(R)-2-methylmalate dehydratase large subunit: leuC.
  2-(6'-Methylthio)hexylmalic acid <=> 3-(6'-Methylthio)hexylmalic acid (R08641, EC 4.2.1.170). Catalysed by 3-isopropylmalate/(R)-2-methylmalate dehydratase large subunit: leuC.
  2-(7'-Methylthio)heptylmalic acid <=> 3-(7'-Methylthio)heptylmalic acid (R08645, EC 4.2.1.170). Catalysed by 3-isopropylmalate/(R)-2-methylmalate dehydratase large subunit: leuC.

The pathway described above: 2-Oxocarboxylic acid metabolism - Allobrachymonas wangyanguii
KEGG pathway bwn01210
Class: Pathway map

2-Oxocarboxylic acids, also called 2-oxo acids and alpha-keto acids, are the most elementary set of metabolites that includes pyruvate (2-oxopropanoate), 2-oxobutanoate, oxaloacetate (2-oxosuccinate) and 2-oxoglutarate. This diagram illustrates the architecture of chain extension and modification reaction modules for 2-oxocarboxylic acids. The chain extension module RM001 is a tricarboxylic pathway where acetyl-CoA derived carbon is used to extend the chain length by one. The chain modification modules RM002 (including RM032) and RM033, together with a reductive amination step (RC00006 or RC00036), generate basic and branched-chain amino acids, respectively. The modification module RM030 is used in the biosynthesis of glucosinolates, a class of plant secondary metabolites, for conversion to oxime followed by addition of thio-glucose moiety. Furthermore, the chain extension from 2-oxoadipate to 2-oxosuberate is followed by coenzyme B biosynthesis in methonogenic archaea.

Modules complete in this genome
  Valine/isoleucine biosynthesis, pyruvate => valine / 2-oxobutanoate => isoleucine (M00019)
  Ornithine biosynthesis, glutamate => ornithine (M00028)
  Citrate cycle, first carbon oxidation, oxaloacetate => 2-oxoglutarate (M00010)
  Citrate cycle, second carbon oxidation, 2-oxoglutarate => oxaloacetate (M00011)
  Leucine biosynthesis, 2-oxoisovalerate => 2-oxoisocaproate (M00432)
  Pyruvate oxidation, pyruvate => acetyl-CoA (M00307)
